Clostridium thermocellum DSM1313 (TrinhLab/ctherm-gem): Fatty acid metabolism
Organism: Acetivibrio thermocellus
4 reactions and 3 genes.

reaction | equation | compartment | EC | gene rule | PMID
Palmitate:CoA ligase (AMP-forming) | ATP + CoA_C21H36N7O16P3S + Hexadecanoic acid_C16H32O2 → Diphosphate_H4O7P2 + AMP_C10H14N5O7P + Palmitoyl-CoA_C37H66N7O17P3S | cytosol | 6.2.1.3 | Clo1313_1024 | -
rubredoxin:NAD+ oxidoreductase | NAD+_C21H27N7O14P2 + Reduced rubredoxin ⇌ NADH_C21H29N7O14P2 + H+_p+1 + Oxidized rubredoxin | cytosol | 1.18.1.1, 1.18.1.3, 1.18.1.4 | Clo1313_2033 | -
(S)-3-Hydroxybutanoyl-CoA hydro-lyase | (S)-3-Hydroxybutanoyl-CoA_C25H42N7O18P3S ⇌ H2O + Crotonoyl-CoA_C25H40N7O17P3S | cytosol | 4.2.1.17, 4.2.1.55 | Clo1313_2312 | -
(S)-3-Hydroxydodecanoyl-CoA hydro-lyase | (S)-3-Hydroxydodecanoyl-CoA_C33H58N7O18P3S ⇌ H2O + 2-trans-Dodecenoyl-CoA_C33H56N7O17P3S | cytosol | 4.2.1.17, 4.2.1.74 | Clo1313_2312 | -

Genes: Clo1313_1024, Clo1313_2033, Clo1313_2312